Path2Models BMID000000142557: Pyrimidine metabolism
Organism: Chlamydia psittaci WC
31 reactions and 25 genes.
The model assigns no subsystems; reactions are grouped by the KEGG pathway of their KEGG reaction, so a group may be only a fragment of its pathway. Arrows are two-way because the pipeline did not curate directions.

1. ATP:UMP phosphotransferase (MNXR56029_i), EC 2.7.4.14, 2.7.4.22, 2.7.4.25, 2.7.4.4
   UDP + ADP ⇌ ATP + UMP(2-)  (intracellular)
   Genes: B603_0056 or B603_0197
   KEGG R00158

2. Uridine 5'-monophosphate phosphohydrolase (MNXR3875_i), EC 3.1.3.1, 3.1.3.2, 3.1.3.25, 3.1.3.31, 3.1.3.5, 3.1.4.16
   H2O + UMP(2-) ⇌ uridine + phosphate  (intracellular)
   Genes: B603_0574
   KEGG R00963

3. Uridine triphosphate pyrophosphohydrolase (MNXR3903_i), EC 3.1.3.31, 3.1.4.1, 3.6.1.19, 3.6.1.23, 3.6.1.8, 3.6.1.9
   H(+) + diphosphate(3-) + UMP(2-) ⇌ UTP (3-) + H2O  (intracellular)
   Genes: B603_1060
   KEGG R00662

4. UTP:RNA uridylyltransferase (MNXR59158_i), EC 2.7.7.48, 2.7.7.52, 2.7.7.6
   diphosphate(3-) + A 3'-phosphopolynucleotide ⇌ UTP (3-) + A 3'-phosphopolynucleotide  (intracellular)
   Genes: B603_0130 or B603_0745 or B603_0746
   KEGG R00443

5. polyribonucleotide:phosphate uridylyltransferase (MNXR59153_i), EC 2.7.7.8
   UDP + A 3'-phosphopolynucleotide ⇌ A 3'-phosphopolynucleotide + phosphate  (intracellular)
   Genes: B603_0819
   KEGG R00438

6. CTP:RNA cytidylyltransferase (DNA-directed) (MNXR59157_i), EC 2.7.7.48, 2.7.7.6
   A 3'-phosphopolynucleotide + CTP(3-) ⇌ diphosphate(3-) + A 3'-phosphopolynucleotide  (intracellular)
   Genes: B603_0130 or B603_0745 or B603_0746
   KEGG R00442

7. polyribonucleotide:phosphate cytidylyltransferase (MNXR59155_i), EC 2.7.7.8
   CDP + A 3'-phosphopolynucleotide ⇌ A 3'-phosphopolynucleotide + phosphate  (intracellular)
   Genes: B603_0819
   KEGG R00440

8. Orotidine-5'-phosphate:diphosphate phospho-alpha-D-ribosyl-transferase (MNXR55810_i), EC 2.4.2.10
   orotate + 5-phosphoribosyl diphosphate ⇌ diphosphate(3-) + orotidine 5'-phosphate(3-)  (intracellular)
   Genes: B603_0150
   KEGG R01870

9. Deoxycytidine triphosphate:DNA deoxynucleotidyltransferase (DNA-directed) (MNXR14584_i), EC 2.7.7.7
   diphosphate(3-) + DNA ⇌ dCTP(3-) + DNA  (intracellular)
   Genes: B603_0088 or B603_0100 or B603_0146 or B603_0370 or B603_0424 or B603_0455 or B603_0495 or B603_0561
   KEGG R00377

10. ATP:dCDP phosphotransferase (MNXR55764_i), EC 2.7.4.6
   H(+) + ATP + dCDP ⇌ dCTP(3-) + ADP  (intracellular)
   Genes: B603_0138
   KEGG R02326

11. dCTP aminohydrolase (MNXR1475_i), EC 3.5.4.13, 3.5.4.14
   H(+) + H2O + dCTP(3-) ⇌ NH4(+) + dUTP(3-)  (intracellular)
   Genes: B603_0446
   KEGG R02325

12. dUTP nucleotidohydrolase (MNXR1816_i), EC 3.6.1.19, 3.6.1.23
   H2O + dUTP(3-) ⇌ H(+) + diphosphate(3-) + dUMP  (intracellular)
   Genes: B603_0382 or B603_1060
   KEGG R02100

13. ATP:dUMP phosphotransferase (MNXR56041_i), EC 2.7.4.14, 2.7.4.22, 2.7.4.25, 2.7.4.4, 2.7.4.9, 2.7.4.-
   dUDP + ADP ⇌ dUMP + ATP  (intracellular)
   Genes: B603_0560
   KEGG R02098

14. deoxythymidine triphosphate:DNA deoxynucleotidyltransferase (DNA-directed) (MNXR14585_i), EC 2.7.7.7
   diphosphate(3-) + DNA ⇌ dTTP(3-) + DNA  (intracellular)
   Genes: B603_0088 or B603_0100 or B603_0146 or B603_0370 or B603_0424 or B603_0455 or B603_0495 or B603_0561
   KEGG R00378

15. ATP:dTDP phosphotransferase (MNXR55761_i), EC 2.7.4.6
   H(+) + dTDP + ATP ⇌ dTTP(3-) + ADP  (intracellular)
   Genes: B603_0138
   KEGG R02093

16. ATP:dUDP phosphotransferase (MNXR55763_i), EC 2.7.4.6
   H(+) + ATP + dUDP ⇌ dUTP(3-) + ADP  (intracellular)
   Genes: B603_0138
   KEGG R02331

17. CTP aminohydrolase (MNXR1476_i), EC 3.5.4.13
   H(+) + H2O + CTP(3-) ⇌ UTP (3-) + NH4(+)  (intracellular)
   Genes: B603_0446
   KEGG R00568

18. UTP:ammonia ligase (ADP-forming) (MNXR1317_i), EC 6.3.4.2
   2 H(+) + CTP(3-) + ADP + phosphate ⇌ UTP (3-) + NH4(+) + ATP  (intracellular)
   Genes: B603_0646
   KEGG R00571

19. ATP:UDP phosphotransferase (MNXR55759_i), EC 2.7.4.6
   H(+) + UDP + ATP ⇌ UTP (3-) + ADP  (intracellular)
   Genes: B603_0138
   KEGG R00156

20. UTP:L-glutamine amido-ligase (ADP-forming) (MNXR32700_i), EC 6.3.4.2
   2 H(+) + CTP(3-) + ADP + L-glutamate + phosphate ⇌ UTP (3-) + H2O + ATP + L-glutamine zwitterion  (intracellular)
   Genes: B603_0646
   KEGG R00573

21. ATP:CDP phosphotransferase (MNXR55760_i), EC 2.7.4.3, 2.7.4.6
   H(+) + CDP + ATP ⇌ CTP(3-) + ADP  (intracellular)
   Genes: B603_0138
   KEGG R00570

22. ATP:CMP phosphotransferase (MNXR55182_i), EC 2.7.4.14, 2.7.4.25, 2.7.4.3
   CDP + ADP ⇌ ATP + CMP  (intracellular)
   Genes: B603_0197
   KEGG R00512

23. Cytidine-5'-monophosphate phosphohydrolase (MNXR3877_i), EC 3.1.3.1, 3.1.3.2, 3.1.3.5
   H2O + CMP ⇌ cytidine + phosphate  (intracellular)
   Genes: B603_0574
   KEGG R00511

24. ATP:dTMP phosphotransferase (MNXR55303_i), EC 2.7.4.12, 2.7.4.9
   dTDP + ADP ⇌ dTMP + ATP  (intracellular)
   Genes: B603_0560
   KEGG R02094

25. Thymidylate 5'-phosphohydrolase (MNXR3878_i), EC 3.1.3.35, 3.1.3.5
   H2O + dTMP ⇌ thymidine + phosphate  (intracellular)
   Genes: B603_0574
   KEGG R01569

26. 2'-Deoxyuridine 5'-diphosphate:oxidized-thioredoxin 2'-oxidoreductase (MNXR55892_i), EC 1.17.4.1
   thioredoxin + UDP ⇌ thioredoxin disulfide + H2O + dUDP  (intracellular)
   Genes: B603_0835 or B603_0836
   KEGG R02018

27. NADPH:oxidized-thioredoxin oxidoreductase (MNXR5117_i), EC 1.6.4.5, 1.8.1.9
   H(+) + thioredoxin disulfide + NADPH ⇌ thioredoxin + NADP(+)  (intracellular)
   Genes: B603_0518
   KEGG R02016

28. 2'-Deoxycytidine diphosphate:oxidized-thioredoxin 2'-oxidoreductase (MNXR55890_i), EC 1.17.4.1
   thioredoxin + CDP ⇌ thioredoxin disulfide + H2O + dCDP  (intracellular)
   Genes: B603_0835 or B603_0836
   KEGG R02024

29. ATP:dCMP phosphotransferase (MNXR55188_i), EC 2.7.4.14, 2.7.4.25, 2.7.4.-
   dCDP + ADP ⇌ dCMP(2-) + ATP  (intracellular)
   Genes: B603_0197
   KEGG R01665

30. 2'-Deoxycytidine 5'-monophosphate phosphohydrolase (MNXR3876_i), EC 3.1.3.-, 3.1.3.5
   H2O + dCMP(2-) ⇌ 2'-deoxycytidine + phosphate  (intracellular)
   Genes: B603_0574
   KEGG R01664

31. dCDP nucleotidohydrolase (MNXR55753_i), EC 3.6.1.12, 3.6.1.15, 3.6.1.19, 3.6.1.6, 3.6.1.9
   H2O + dCDP ⇌ H(+) + dCMP(2-) + phosphate  (intracellular)
   Genes: B603_0197
   KEGG R01667